AGORA2 Salmonella enterica subsp enterica serovar Typhimurium str UK 1: Sphingolipid metabolism
Organism: Salmonella enterica subsp enterica serovar Typhimurium str UK 1
8 reactions and 6 genes.

reaction | equation | compartment | EC | gene rule | PMID
AGAGGCERH: N-Acetyl-D-galactosaminyl-(N-acetylneuraminyl)-D-galactosyl-D-glucosylceramide Hydrolase | N-Acetyl-D-galactosaminyl-1,4-beta-N-acetylneuraminyl-2,3-alpha-D- galactosyl-1,4-beta-D-glucosylceramide + H2O <-> N-acetylneuraminate + GA2 | cytosol | - | WP_000871560.1 or STMUK_RS19035 | -
DGALGCH: (N-Acetylneuraminyl)-D-galactosyl-D-glucosylceramide hydrolase | beta-D-Galactosyl-1,4-beta-D-glucosylceramide + N-acetylneuraminate <-> alpha-N-acetylneuraminosyl-(2->3)-beta-D-galactosyl-(1->4)-beta-D-glucosylceramide(1-) + H2O | cytosol | - | WP_000871560.1 or STMUK_RS19035 | -
NEU21: Sialidase, Cytosol (Neu2) | N-acetylneuraminosyl-D-galactosyl-N-acetyl-D-galactosaminyl-(N-acetylneuraminosyl)-D-galactosyl-D-glucosylceramide dianion + H2O -> N-acetylneuraminate + ganglioside GM1 | cytosol | - | STMUK_RS19035 or WP_000871560.1 | -
SERPT: Serine C-Palmitoyltransferase | H+ + Palmitoyl-CoA (n-C16:0CoA) + L-serine -> (2S)-1-hydroxy-3-oxooctadecan-2-aminium + CO2 + CoA | cytosol | 2.3.1.50 | WP_000149714.1 | -
r0788: S-Adenosyl-L-Methionine:Methylethanolamine Phosphate N-Methyltransferase | N-methylethanolaminium phosphate(1-) + S-Adenosyl-L-methionine <-> Phosphodimethylethanolamine + S-Adenosyl-L-homocysteine + 2 H+ | cytosol | 2.1.1.103 | WP_000138962.1 | -
r0789: S-Adenosyl-L-Methionine:Phosphodimethylethanolamine N-Methyltransferase | Phosphodimethylethanolamine + S-Adenosyl-L-methionine <-> S-Adenosyl-L-homocysteine + choline phosphate(1-) | cytosol | 2.1.1.103 | WP_000138962.1 | -
HMR_0795: Sphingomyelin Phosphodiesterase | H2O + sphingomyelin betaine -> choline phosphate(1-) + N-acylsphingosine + H+ | cytosol | 3.1.4.12 | STMUK_RS22200 | -
SMS: Sphingomyelin Synthase (Homo Sapiens) | N-acylsphingosine + Phosphatidylcholine -> diglyceride + sphingomyelin betaine | cytosol | - | WP_000458893.1 | -